GCA_010669225.1 (dienerlab/2026_strain_course): indole-3-acetate biosynthesis III (bacteria)
Organism: an organism or community that the file does not name
8 reactions and 1 gene.

1. Acetamide amidohydrolase (rxn00231_c0), EC 3.5.1.4
   H2O + Acetamide => NH3 + Acetate  (cytosol)
   Genes: CP048627_1_784

2. 2-phenylacetamide amidohydrolase (rxn01843_c0), EC 3.5.1.4
   H2O + H+ + 2-Phenylacetamide => NH3 + PACT  (cytosol)
   Genes: CP048627_1_784

3. Indole-3-acetamide amidohydrolase (rxn02222_c0), EC 3.5.1.4
   H2O + Indole-3-acetamide => NH3 + Indoleacetate  (cytosol)
   Genes: CP048627_1_784

4. 4-Guanidinobutanamide amidohydrolase (rxn02275_c0), EC 3.5.1.4
   H2O + 4-Guanidinobutanamide => NH3 + 4-Guanidinobutanoate  (cytosol)
   Genes: CP048627_1_784

5. AMID5 (rxn03839_c0), EC 3.5.1.4
   H2O + Acrylamide => NH3 + Acrylate  (cytosol)
   Genes: CP048627_1_784

6. Acylamide aminohydrolase (rxn03869_c0), EC 3.5.1.4
   H2O + Benzamide => NH3 + Benzoate  (cytosol)
   Genes: CP048627_1_784

7. Monocarboxylic acid amide amidohydrolase (rxn06522_c0), EC 3.5.1.4
   H2O + Monocarboxylic acid amide => NH3 + Carboxylic acid  (cytosol)
   Genes: CP048627_1_784

8. Nicotinamidase (rxn38279_c0), EC 3.5.1.4
   H2O + Nicotinamide => NH3 + Niacin  (cytosol)
   Genes: CP048627_1_784